Purine metabolism in an organism or community that the file does not name
Subsystem of 638_or_mb1_mdr_rdr_dp_mb2_lib_bz_fix (emmaatlls/git_repository_emma), a genome-scale metabolic model of an organism or community that the file does not name. It holds 3 reactions and 2 genes.
The model file names no subsystems; reactions are grouped by the subsystem or pathway that their identifiers have in BiGG, VMH, KEGG or MetaCyc, so a group may be only a fragment of its pathway.

- ATP + GTP + 6 H+ → AMP + PppGpp in the cytosol. GDPDPKE, no gene assigned.
- H2O + PppGpp → 8 H+ + Phosphate + Guanosine 3',5'-bis(diphosphate) in the cytosol. GDTPR, encoded by PIEJJB_01128.
- ATP + IDP ⇌ ADP + ITP in the cytosol. Nucleoside diphosphate kinase  ATPIDP (EC 2.7.4.6), encoded by PIEJJB_03698. Rhea 30347, 30348; KEGG R00722; MetaNetX MNXR101941.

Genes: PIEJJB_01128, PIEJJB_03698